One carbon pool by folate in Lachnospiraceae bacterium hRUG904 / Clostridiales bacterium RUG495 / [Clostridium] sp. CAG:127 (metagenomic species pangenome msp_0039)
Subsystem of Gut microbiome atlas model msp_0039, a genome-scale metabolic model of Lachnospiraceae bacterium hRUG904 / Clostridiales bacterium RUG495 / [Clostridium] sp. CAG:127 (metagenomic species pangenome msp_0039). It holds 15 reactions.
The model file names no subsystems; reactions are grouped by the subsystem or pathway that their identifiers have in BiGG, VMH, KEGG or MetaCyc, so a group may be only a fragment of its pathway.

1. 5,6,7,8-Tetrahydrofolate:NAD+ oxidoreductase (rxn00684), EC 1.5.1.3
   NADH + H+ + Dihydrofolate → NAD + Tetrahydrofolate  (cytosol)

2. Formate:tetrahydrofolate ligase (ADP-forming) (rxn00690), EC 3.5.4.9, 6.3.4.3
   ATP + Formate + Tetrahydrofolate → ADP + Phosphate + 10-Formyltetrahydrofolate  (cytosol)

3. 5,10-Methenyltetrahydrofolate 5-hydrolase(decyclizing) (rxn01211), EC 3.5.4.9, 6.3.4.3
   H2O + 5-10-Methenyltetrahydrofolate ⇌ H+ + 10-Formyltetrahydrofolate  (cytosol)

4. 10-Formyltetrahydrofolate:L-methionyl-tRNA N-formyltransferase (rxn06538), EC 2.1.2.9
   10-Formyltetrahydrofolate + L-Methionyl-tRNA → H+ + Tetrahydrofolate + N-Formylmethionyl-tRNA  (cytosol)

5. dihydrofolate reductase (rxn12649), EC 1.5.1.3
   2 NADP + Tetrahydrofolate → 2 NADPH + 2 H+ + Folate  (cytosol)

6. 5,6,7,8-Tetrahydrofolate:NAD+ oxidoreductase (rxn14120), EC 1.5.1.3
   2 NAD + Tetrahydrofolate ⇌ 2 NADH + 2 H+ + Folate  (cytosol)

7. 5,6,7,8-Tetrahydrofolate:NADP+ oxidoreductase (rxn00686), EC 1.5.1.3
   NADPH + H+ + Dihydrofolate → NADP + Tetrahydrofolate  (cytosol)

8. 5,10-methylenetetrahydrofolate:NADP+ oxidoreductase (rxn00907), EC 1.5.1.5
   NADP + 5-10-Methylenetetrahydrofolate ⇌ NADPH + 5-10-Methenyltetrahydrofolate  (cytosol)

9. S-Aminomethyldihydrolipoylprotein:(6S)-tetrahydrofolate (rxn01652), EC 2.1.2.10
   H2O + 5-10-Methenyltetrahydrofolate ⇌ H+ + 5-Formyltetrahydrofolate  (cytosol)

10. 5-Formyltetrahydrofolate cyclo-ligase (ADP-forming) (rxn01653), EC 6.3.3.2
   ATP + 5-Formyltetrahydrofolate → ADP + Phosphate + 5-10-Methenyltetrahydrofolate  (cytosol)

11. rxn03005, EC 2.1.2.2
   H2O + 5-10-Methenyltetrahydrofolate + GAR → 2 H+ + Tetrahydrofolate + N-Formyl-GAR  (cytosol)

12. 5-methyltetrahydrofolate:NADP+ oxidoreductase (rxn00910), EC 1.5.1.20, 1.7.99.5
   NADPH + H+ + 5-10-Methylenetetrahydrofolate → NADP + 5-Methyltetrahydrofolate  (cytosol)

13. Dihydrofolate:NAD+ oxidoreductase (rxn01601), EC 1.5.1.3
   NAD + Dihydrofolate → NADH + H+ + Folate  (cytosol)

14. Dihydrofolate:NADP+ oxidoreductase (rxn01602), EC 1.5.1.3
   NADP + Dihydrofolate → NADPH + H+ + Folate  (cytosol)

15. 5-methyltetrahydrofolate:NAD+ oxidoreductase (rxn04954), EC 1.5.1.20
   NADH + H+ + 5-10-Methylenetetrahydrofolate → NAD + 5-Methyltetrahydrofolate  (cytosol)